# De Novo Triacylglycerol Biosynthesis TG(22:0/20:0/22:6(4Z,7Z,10Z,13Z,16Z,19Z)) (PW154827)

Organism: Bos taurus
Category: Metabolic
Propagated by homology from PW020462

## Description
A triglyceride (TG, triacylglycerol, TAG, or triacylglyceride) is an ester derived from glycerol and three fatty acids. Triglycerides are the main constituents of body fat in humans and other animals, as well as vegetable fat. They are also present in the blood to enable the bidirectional transference of adipose fat and blood glucose from the liver, and are a major component of human skin oils. (Wikipedia) De novo biosynthesis of triglycerides is also known as the phosphatidic acid pathway, and it is mainly associated with the liver and adipose tissue. All membrane-localized enzymes are coloured dark green in the image. First, dihydroxyacetone phosphate (or glycerone phosphate) from glycolysis is used by the cytosolic enzyme glycerol-3-phosphate dehydrogenase [NAD(+)] to synthesize sn-glycerol 3-phosphate. Second, the mitochondrial outer membrane enzyme glycerol-3-phosphate acyltransferase esterifies an acyl-group to the sn-1 position of sn-glycerol 3-phosphate to form 1-acyl-sn-glycerol 3-phosphate (lysophosphatidic acid or LPA). The next three steps are localized to the endoplasmic reticulum membrane. The enzyme 1-acyl-sn-glycerol-3-phosphate acyltransferase converts LPA into phosphatidic acid (1,2-diacyl-sn-glycerol 3-phosphate) by esterifying an acyl-group to the sn-2 position of the glycerol backbone. Next, magnesium-dependent phosphatidate phosphatase catalyzes the conversion of phosphatidic acid into diacylglycerol. Last, the enzyme diacylglycerol O-acyltransferase synthesizes triacylglycerol from diacylglycerol and a fatty acyl-CoA.

## Reactions among these elements
1. Dihydroxyacetone phosphate + NADH => Glycerol 3-phosphate + NAD; enzyme: Glycerol-3-phosphate dehydrogenase [NAD(+)], cytoplasmic (GPD1)
2. Docosanoyl-CoA + Glycerol 3-phosphate => Coenzyme A + LysoPA(22:0/0:0); enzyme: Glycerol-3-phosphate acyltransferase (GNPAT)
3. LysoPA(22:0/0:0) + Eicosanoyl-CoA => Coenzyme A + PA(22:0/20:0); enzyme: 1-Acyl-sn-glycerol-3-phosphate acyltransferase
4. PA(22:0/20:0) + Water => DG(22:0/20:0/0:0) + Phosphate; enzyme: Phosphatidate phosphatase
5. DG(22:0/20:0/0:0) + Docosahexaenoyl-CoA => TG(22:0/20:0/22:6(4Z,7Z,10Z,13Z,16Z,19Z)) + Coenzyme A; enzyme: Diacylglycerol O-acyltransferase

## Proteins
Glycerol-3-phosphate dehydrogenase [NAD(+)], cytoplasmic (GPD1, Q5EA88)

## Metabolites
Coenzyme A; DG(22:0/20:0/0:0); Dihydroxyacetone phosphate; Docosahexaenoyl-CoA; Docosanoyl-CoA; Eicosanoyl-CoA; Glycerol 3-phosphate; Hydrogen Ion; LysoPA(22:0/0:0); NAD; NADH; PA(22:0/20:0); Phosphate; TG(22:0/20:0/22:6(4Z,7Z,10Z,13Z,16Z,19Z)); Water